Butirosin and neomycin biosynthesis in Salmonella enterica subsp. enterica serovar Typhimurium str. T000240
Subsystem of Path2Models BMID000000141853, a genome-scale metabolic model of Salmonella enterica subsp. enterica serovar Typhimurium str. T000240. It holds 3 reactions and 3 genes.
The model assigns no subsystems; reactions are grouped by the KEGG pathway of their KEGG reaction, so a group may be only a fragment of its pathway. Arrows are two-way because the pipeline did not curate directions.

1. ATP:D-glucose 6-phosphotransferase, EC 2.7.1.1, 2.7.1.2
   H(+) + beta-D-glucose 6-phosphate(2-) + ADP <=> ATP + D-glucopyranose  (intracellular)
   Genes: STMDT12_C24260

2. FMNH2:NAD+ oxidoreductase, EC 1.5.1.-, 1.5.1.29, 1.5.1.39, 1.5.1.41, 1.5.1.42
   2 H(+) + NADH(2-) + flavin mononucleotide <=> FMNH2 + NAD(+)  (intracellular)
   Genes: STMDT12_C41290

3. FMNH2:NADP+ oxidoreductase, EC 1.5.1.-, 1.5.1.29, 1.5.1.38, 1.5.1.39
   2 H(+) + flavin mononucleotide + NADPH <=> FMNH2 + NADP(+)  (intracellular)
   Genes: STMDT12_C41290 or MetaCyc_GH9O_4926_MONOMER

Genes: STMDT12_C24260, STMDT12_C41290, MetaCyc_GH9O_4926_MONOMER